# Cardiolipin Biosynthesis CL(20:4(5Z,8Z,11Z,14Z)/16:0/18:2(9Z,12Z)/16:1(9Z)) (SMP0233527)

Organism: Homo sapiens
Category: Metabolite Pathway / Metabolic

## Reactions among these elements
1. Cytidine triphosphate + PA(20:4(5Z,8Z,11Z,14Z)/16:0) => Pyrophosphate + CDP-DG(20:4(5Z,8Z,11Z,14Z)/16:0); catalyst: Phosphatidate cytidylyltransferase 2 (CDS2)
2. Dihydroxyacetone phosphate + NADH => Glycerol 3-phosphate + NAD; catalyst: Glycerol-3-phosphate dehydrogenase [NAD(+)], cytoplasmic (GPD1)
3. CDP-DG(20:4(5Z,8Z,11Z,14Z)/16:0) + Glycerol 3-phosphate => PGP(20:4(5Z,8Z,11Z,14Z)/16:0) + Cytidine monophosphate; catalyst: CDP-diacylglycerol--glycerol-3-phosphate 3-phosphatidyltransferase, mitochondrial (PGS1)
4. Arachidonyl-CoA + Glycerol 3-phosphate => Coenzyme A + LysoPA(20:4(5Z,8Z,11Z,14Z)/0:0); catalyst: Glycerol-3-phosphate acyltransferase (GPAM)

## Proteins
Glycerol-3-phosphate dehydrogenase [NAD(+)], cytoplasmic (GPD1, P21695); 1-Acyl-sn-glycerol-3-phosphate acyltransferase epsilon (AGPAT5, Q9NUQ2); Phosphatidate cytidylyltransferase 2 (CDS2, O95674); CDP-diacylglycerol--glycerol-3-phosphate 3-phosphatidyltransferase, mitochondrial (PGS1, Q32NB8); Phosphatidylglycerophosphatase and protein-tyrosine phosphatase 1 (PTPMT1, Q8WUK0); Cardiolipin synthase (CRLS1, Q9UJA2); Glycerol-3-phosphate acyltransferase

## Genes in the diagram
GPAM

## Metabolites
Arachidonyl-CoA; CDP-DG(18:2(9Z,12Z)/16:1(9Z)); CDP-DG(20:4(5Z,8Z,11Z,14Z)/16:0); Coenzyme A; Cytidine monophosphate; Cytidine triphosphate; Dihydroxyacetone phosphate; Glycerol 3-phosphate; Hydrogen Ion; LysoPA(20:4(5Z,8Z,11Z,14Z)/0:0); NAD; NADH; PA(20:4(5Z,8Z,11Z,14Z)/16:0); PG(16:0/16:0); PGP(20:4(5Z,8Z,11Z,14Z)/16:0); Phosphate; Pyrophosphate; Water

## Description
Cardiolipin (CL) is an important component of the inner mitochondrial membrane where it constitutes about 20% of the total lipid composition. It is essential for the optimal function of numerous enzymes that are involved in mitochondrial energy metabolism (Wikipedia). Cardiolipin biosynthesis occurs mainly in the mitochondria, but there also exists an alternative synthesis route for CDP-diacylglycerol that takes place in the endoplasmic reticulum. This second route may supplement this pathway. All membrane-localized enzymes are coloured dark green in the image. First, dihydroxyacetone phosphate (or glycerone phosphate) from glycolysis is used by the cytosolic enzyme glycerol-3-phosphate dehydrogenase [NAD(+)] to synthesize sn-glycerol 3-phosphate. Second, the mitochondrial outer membrane enzyme glycerol-3-phosphate acyltransferase esterifies an acyl-group to the sn-1 position of sn-glycerol 3-phosphate to form 1-acyl-sn-glycerol 3-phosphate (lysophosphatidic acid or LPA). Third, the enzyme 1-acyl-sn-glycerol-3-phosphate acyltransferase converts LPA into phosphatidic acid (PA or 1,2-diacyl-sn-glycerol 3-phosphate) by esterifying an acyl-group to the sn-2 position of the glycerol backbone. PA is then transferred to the inner mitochondrial membrane to continue cardiolipin synthesis. Fourth, magnesium-dependent phosphatidate cytidylyltransferase catalyzes the conversion of PA into CDP-diacylglycerol. Fifth, CDP-diacylglycerol--glycerol-3-phosphate 3-phosphatidyltransferase synthesizes phosphatidylglycerophosphate (PGP). Sixth, phosphatidylglycerophosphatase and protein-tyrosine phosphatase dephosphorylates PGP to form phosphatidylglycerol (PG). Last, cardiolipin synthase catalyzes the synthesis of cardiolipin by transferring a phosphatidyl group from a second CDP-diacylglycerol to PG. It requires a divalent metal cation cofactor.

## References
PMID 16678169, PMID 21173190, PMID 22409430, PMID 18238778, PMID 16460752, PMID 24549054, PMID 7772607, PMID 14702039, PMID 17974005